# Propanoate metabolism - Streptomyces sp. CdTB01
KEGG pathway scx00640
Organism: Streptomyces sp. CdTB01 (Prokaryotes > Bacteria > Actinomycetota > Streptomyces)
The steps and any description are KEGG's general ones. This genome's genes are matched to them by orthology.
Class: Metabolism > Carbohydrate metabolism

Propanoyl-CoA metabolism, propanoyl-CoA => succinyl-CoA (module M00741, partly present):
(1) Propanoyl-CoA => (S)-Methylmalonyl-CoA. ATP + Propanoyl-CoA + HCO3- <=> ADP + Orthophosphate + (S)-Methylmalonyl-CoA (R01859, EC 6.4.1.3). Catalysed by propionyl-CoA carboxylase beta subunit: AS200_39320; acetyl-CoA/propionyl-CoA/long-chain acyl-CoA carboxylase, biotin carboxylase, biotin carboxyl carrier protein: AS200_19135; propionyl-CoA/long-chain acyl-CoA carboxylase carboxyl transferase subunit: AS200_19115; acyl-CoA carboxylase epsilon subunit: AS200_19120.
(2) (S)-Methylmalonyl-CoA <=> (R)-Methylmalonyl-CoA. (R)-Methylmalonyl-CoA <=> (S)-Methylmalonyl-CoA (R02765, EC 5.1.99.1). Catalysed by methylmalonyl-CoA/ethylmalonyl-CoA epimerase: AS200_16485.
(3) (R)-Methylmalonyl-CoA <=> Succinyl-CoA (R00833, EC 5.4.99.2). Catalysed by methylmalonyl-CoA mutase, N-terminal domain: AS200_19350.

Further reactions:
* Propenoyl-CoA <=> 3-Hydroxypropionyl-CoA. 3-Hydroxypropionyl-CoA <=> Propenoyl-CoA + H2O (R03045, EC 4.2.1.17). Catalysed by enoyl-CoA hydratase: AS200_16185; 3-hydroxyacyl-CoA dehydrogenase / enoyl-CoA hydratase / 3-hydroxybutyryl-CoA epimerase: AS200_09140.
* 3-Oxopropanoate => Acetyl-CoA. 3-Oxopropanoate + CoA + NAD+ <=> Acetyl-CoA + CO2 + NADH + H+ (R00705, EC 1.2.1.18, 1.2.1.27). Catalysed by malonate-semialdehyde dehydrogenase (acetylating) / methylmalonate-semialdehyde dehydrogenase: AS200_08475, AS200_28735.
* 3-Oxopropanoate => Acetyl-CoA. 3-Oxopropanoate + CoA + NADP+ <=> Acetyl-CoA + CO2 + NADPH + H+ (R00706, EC 1.2.1.18). Catalysed by malonate-semialdehyde dehydrogenase (acetylating) / methylmalonate-semialdehyde dehydrogenase: AS200_08475, AS200_28735.
* (Z)-But-2-ene-1,2,3-tricarboxylate <=> (2S,3R)-3-Hydroxybutane-1,2,3-tricarboxylate. (2S,3R)-3-Hydroxybutane-1,2,3-tricarboxylate <=> (Z)-But-2-ene-1,2,3-tricarboxylate + H2O (R04425, EC 4.2.1.99). Catalysed by aconitate hydratase A / 2-methylisocitrate dehydratase: acnA (AS200_12450).
* Propanoyl-CoA <=> Propionyladenylate. Propionyladenylate + CoA <=> AMP + Propanoyl-CoA (R00926, EC 6.2.1.1, 6.2.1.17). Catalysed by acetyl-CoA synthetase: AS200_11415, AS200_22180, AS200_38600, AS200_39895; propionyl-CoA synthetase: prpE (AS200_44150).
* Propionyladenylate <=> Propanoate. ATP + Propanoate <=> Diphosphate + Propionyladenylate (R01354, EC 6.2.1.1, 6.2.1.17). Catalysed by acetyl-CoA synthetase: AS200_11415, AS200_22180, AS200_38600, AS200_39895; propionyl-CoA synthetase: prpE.
* Propanoate <=> Propanoyl-CoA. ATP + Propanoate + CoA <=> ADP + Orthophosphate + Propanoyl-CoA (R00920, EC 6.2.1.13). Catalysed by acetate---CoA ligase (ADP-forming): AS200_25940.
* Propanoyl-CoA => 2-Oxobutanoate. 2 Oxidized ferredoxin + 2-Oxobutanoate + CoA <=> 2 Reduced ferredoxin + Propanoyl-CoA + CO2 + 2 H+ (R01199, EC 1.2.7.1). Catalysed by pyruvate ferredoxin oxidoreductase alpha subunit: porA (AS200_39855); pyruvate ferredoxin oxidoreductase beta subunit: AS200_39850; pyruvate ferredoxin oxidoreductase gamma subunit: AS200_39860.
* Propanoyl phosphate <=> Propanoyl-CoA. Propanoyl-CoA + Orthophosphate <=> Propanoyl phosphate + CoA (R00921, EC 2.3.1.8). Catalysed by phosphate acetyltransferase: AS200_16365.
* 2-Oxobutanoate <=> Propanoyl-CoA. 2-Oxobutanoate + CoA <=> Propanoyl-CoA + Formate (R06987, EC 2.3.1.54). Catalysed by formate C-acetyltransferase: AS200_26370.
* Thiamin diphosphate + 2-Oxobutanoate => 2-(alpha-Hydroxypropyl)thiamine diphosphate. 2-Oxobutanoate + Thiamin diphosphate <=> 2-(alpha-Hydroxypropyl)thiamine diphosphate + CO2 (R10996, EC 1.2.4.4). Catalysed by 2-oxoisovalerate dehydrogenase E1 component subunit alpha: AS200_23130, AS200_23195; 2-oxoisovalerate dehydrogenase E1 component subunit beta: AS200_23125, AS200_23190.
* 2-(alpha-Hydroxypropyl)thiamine diphosphate + Enzyme N6-(lipoyl)lysine <=> Enzyme N6-(S-propyldihydrolipoyl)lysine + Thiamin diphosphate (R10997, EC 1.2.4.4). Catalysed by 2-oxoisovalerate dehydrogenase E1 component subunit alpha: AS200_23130, AS200_23195; 2-oxoisovalerate dehydrogenase E1 component subunit beta: AS200_23125, AS200_23190.
* Enzyme N6-(S-propyldihydrolipoyl)lysine => Enzyme N6-(dihydrolipoyl)lysine + Propanoyl-CoA. Propanoyl-CoA + Enzyme N6-(dihydrolipoyl)lysine <=> CoA + Enzyme N6-(S-propyldihydrolipoyl)lysine (R10998, EC 2.3.1.168). Catalysed by 2-oxoisovalerate dehydrogenase E2 component (dihydrolipoyl transacylase): AS200_23120, AS200_23185.
* Enzyme N6-(dihydrolipoyl)lysine => Enzyme N6-(lipoyl)lysine. Enzyme N6-(dihydrolipoyl)lysine + NAD+ <=> Enzyme N6-(lipoyl)lysine + NADH + H+ (R07618, EC 1.8.1.4). Catalysed by dihydrolipoyl dehydrogenase: AS200_31970.
* Propanoate <=> Propanoyl phosphate. ATP + Propanoate <=> ADP + Propanoyl phosphate (R01353, EC 2.7.2.1). Catalysed by acetate kinase: AS200_16370, AS200_43925.
* beta-Alanine <=> 3-Oxopropanoate. beta-Alanine + 2-Oxoglutarate <=> 3-Oxopropanoate + L-Glutamate (R00908, EC 2.6.1.19). Catalysed by 4-aminobutyrate aminotransferase: AS200_11030; 4-aminobutyrate aminotransferase / (S)-3-amino-2-methylpropionate transaminase / 5-aminovalerate transaminase: AS200_13785.
* Acetyl-CoA => Malonyl-CoA. ATP + Acetyl-CoA + HCO3- <=> ADP + Orthophosphate + Malonyl-CoA (R00742, EC 6.4.1.2). Catalysed by acetyl-CoA/propionyl-CoA/long-chain acyl-CoA carboxylase, biotin carboxylase, biotin carboxyl carrier protein: AS200_19135.
* (S)-Methylmalonate semialdehyde => Propanoyl-CoA. (S)-Methylmalonate semialdehyde + CoA + NAD+ <=> Propanoyl-CoA + CO2 + NADH + H+ (R00935, EC 1.2.1.27). Catalysed by malonate-semialdehyde dehydrogenase (acetylating) / methylmalonate-semialdehyde dehydrogenase: AS200_08475, AS200_28735.
* Succinate <=> Succinyl-CoA. ATP + Succinate + CoA <=> ADP + Orthophosphate + Succinyl-CoA (R00405, EC 6.2.1.5). Catalysed by succinyl-CoA synthetase alpha subunit: AS200_10280, AS200_19720; succinyl-CoA synthetase beta subunit: AS200_10285, AS200_19725.
* Methylglyoxal => Hydroxyacetone. Methylglyoxal + NADH + H+ <=> Hydroxyacetone + NAD+ (R10718, EC 1.1.1.-). Catalysed by methylglyoxal reductase: AS200_44890.
